Glyoxylate and dicarboxylate metabolism in Staphylococcus warneri
Subsystem of 1292.160 (emmamglass/PATHGENN), a genome-scale metabolic model of Staphylococcus warneri. It holds 8 reactions and 19 genes.
The model file names no subsystems; reactions are grouped by the subsystem or pathway that their identifiers have in BiGG, VMH, KEGG or MetaCyc, so a group may be only a fragment of its pathway.
Gene identifiers with a prefix, such as rsa:RSal33209_0845, appear to be sequence matches in KEGG and can belong to other species.

reaction | equation | compartment | EC | gene rule | PMID
CAT | 2 H2O2 → O2 + 2 H2O | cytosol | 1.11.1.21, 1.11.1.6 | rsa:RSal33209_0845 or swa:A284_06960 | -
2-Keto-4-Hydroxyglutaric Aldolase | 4-Hydroxy-2-oxoglutarate ⇌ Pyruvate + Glyoxalate | cytosol | 4.1.3.16, 4.1.3.42 | swa:A284_11505 | -
Glycolate dehydrogenase (NAD) | NAD + Glycolate ⇌ NADH + Glyoxalate + H+ | cytosol | 1.1.1.26, 1.1.1.29, 1.1.99.14 | spas:STP1_0785 or sdo:SD1155_07000 | -
Glyoxylate Reductase (Nadp+) | NADP + Glycolate ⇌ NADPH + Glyoxalate + H+ | cytosol | 1.1.1.26, 1.1.1.79 | arw:MB46_09420 | -
Phosphoglycolate Phosphatase, Glyoxysomal | 2-Phosphoglycolate + H2O → Glycolate + Phosphate | cytosol | 3.1.3.18 | osp:Odosp_3265 or sdo:SD1155_05565 or sag:SAG0704 or swa:A284_10435 | -
Aminomethyltransferase | NAD + Glycine + Tetrahydrofolate ⇌ NADH + CO2 + NH3 + 5-10-Methylenetetrahydrofolate | cytosol | 1.4.4.2, 1.8.1.4, 2.1.2.10 | swa:A284_08350 or sdo:SD1155_09770 or swa:A284_06040 or swa:A284_06140 or swa:A284_06035 or swa:A284_02065 or sdo:SD1155_06885 | -
Glycolaldehyde Dehydrogenase | Glycolaldehyde + H2O + NAD → NADH + 2 H+ + Glycolate | cytosol | 1.2.1.21 | sdo:SD1155_02295 | -
Nad+ Oxidoreductase | NAD + Formate → NADH + CO2 | cytosol | 1.17.1.9, 1.2.1.2 | swa:A284_03000 | -

Genes: rsa:RSal33209_0845, swa:A284_06960, swa:A284_11505, osp:Odosp_3265, sdo:SD1155_05565, sag:SAG0704, swa:A284_10435, swa:A284_08350, sdo:SD1155_09770, swa:A284_06040, swa:A284_06140, swa:A284_06035, swa:A284_02065, sdo:SD1155_06885, sdo:SD1155_02295, spas:STP1_0785, sdo:SD1155_07000, swa:A284_03000, arw:MB46_09420